Organism: Bos taurus
Category: Metabolite Pathway / Metabolic
Propagated by homology from SMP0022194

Summary
A triglyceride (TG, triacylglycerol, TAG, or triacylglyceride) is an ester derived from glycerol and three fatty acids. Triglycerides are the main constituents of body fat in humans and other animals, as well as vegetable fat. They are also present in the blood to enable the bidirectional transference of adipose fat and blood glucose from the liver, and are a major component of human skin oils. (Wikipedia) De novo biosynthesis of triglycerides is also known as the phosphatidic acid pathway, and it is mainly associated with the liver and adipose tissue. All membrane-localized enzymes are coloured dark green in the image. First, dihydroxyacetone phosphate (or glycerone phosphate) from glycolysis is used by the cytosolic enzyme glycerol-3-phosphate dehydrogenase [NAD(+)] to synthesize sn-glycerol 3-phosphate. Second, the mitochondrial outer membrane enzyme glycerol-3-phosphate acyltransferase esterifies an acyl-group to the sn-1 position of sn-glycerol 3-phosphate to form 1-acyl-sn-glycerol 3-phosphate (lysophosphatidic acid or LPA). The next three steps are localized to the endoplasmic reticulum membrane. The enzyme 1-acyl-sn-glycerol-3-phosphate acyltransferase converts LPA into phosphatidic acid (1,2-diacyl-sn-glycerol 3-phosphate) by esterifying an acyl-group to the sn-2 position of the glycerol backbone. Next, magnesium-dependent phosphatidate phosphatase catalyzes the conversion of phosphatidic acid into diacylglycerol. Last, the enzyme diacylglycerol O-acyltransferase synthesizes triacylglycerol from diacylglycerol and a fatty acyl-CoA.

References
PMID 16305752, PMID 16276094, PMID 11860120, PMID 19393038, PMID 11827942, PMID 12077321

Pathway: De Novo Triacylglycerol Biosynthesis TG(18:1(9Z)/18:0/20:5(5Z,8Z,11Z,14Z,17Z)) (SMP0155035)